One subsystem of filtered-Reactions.tbl (DriesClose/Validation-PaRMMoSaHN), a genome-scale metabolic model of an organism or community that the file does not name: 3 reactions and 3 genes.

1. ATP:dTMP phosphotransferase, EC 2.7.4.12, 2.7.4.13, 2.7.4.9
   H+ + ATP + dTMP ⇌ ADP + dTDP  (cytosol)
   Genes: EABAIN_02195 or EABAIN_10615
   KEGG R02094; MetaNetX MNXR97804

2. ATP:dUMP phosphotransferase, EC 2.7.4.12, 2.7.4.13, 2.7.4.9
   H+ + ATP + dUMP ⇌ ADP + dUDP  (cytosol)
   Genes: EABAIN_02195
   KEGG R02098; MetaNetX MNXR105160

3. ATP:deoxynucleoside-phosphate phosphotransferase, EC 2.7.4.25, 2.7.4.14, 2.7.4.13
   ATP + Deoxynucleoside phosphate ⇌ ADP + Deoxynucleoside diphosphate  (cytosol)
   Genes: EABAIN_09220

Genes: EABAIN_02195, EABAIN_10615, EABAIN_09220

Subsystem: pyrimidine deoxyribonucleotide phosphorylation